Generated by homology with MetaCyc database (JunGeng/Microbiota-D3): poly(ribitol phosphate) wall teichoic acid biosynthesis II (S. aureus)
Organism: Streptococcus sp. oral taxon 071 str. 73H25AP
6 reactions and 7 genes.

- Gro-P-ManNAc-GlcNAc-PP-undecaprenol + CDP-glycerol => CMP + Gro-P-Gro-P-ManNAc-GlcNAc-PP-undecaprenol + H+ in the system. teichoic acid glycerol-phosphate transferase (EC 2.7.8.45), encoded by WP_000833457.1.
- NADPH + H+ + D-ribulose 5-phosphate => D-ribitol 5-phosphate + NADP+ in the system. ribitol-5-phosphate 1-dehydrogenase (EC 1.1.1.405), encoded by WP_000609904.1.
- D-ribitol 5-phosphate + CTP + H+ => CDP-ribitol + diphosphate in the system. ribitol-5-phosphate cytidylyltransferase;D-ribitol-5-phosphate cytidylyltransferase (EC 2.7.7.40), encoded by WP_000262370.1.
- UDP-N-acetyl-alpha-D-glucosamine <=> UDP-N-acetyl-alpha-D-mannosamine in the system. UDP-N-acetylglucosamine 2-epimerase;UDP-N-acetyl glucosamine 2-epimerase (EC 5.1.3.14), encoded by WP_000734444.1.
- D-Ala-DltC + L-1-PHOSPHATIDYL-GLYCEROL => 1-Phosphatidyl-2-O-D-Ala-Glycerol + ACP in the system. D-alanine carrier protein:PG D-alanyltransferase, encoded by WP_000593504.1 or WP_000919842.1.
- ATP + D-alanine + ACP => AMP + D-Ala-DltC + diphosphate in the system. D-alanine--[D-alanyl carrier protein] ligase;D-alanine--[D-alanine carrier protein] ligase (EC 6.2.1.54), encoded by WP_009755464.1.

Genes: WP_000593504.1, WP_000919842.1, WP_009755464.1, WP_000262370.1, WP_000833457.1, WP_000609904.1, WP_000734444.1